modelSCE_SOD (edkerk/pcSecYeastSpecies): Reactions with no subsystem (part 58 of 128)
Organism: Saccharomyces cerevisiae S288C
21258 reactions and 874 genes.

- YLR106C_peptide -> YLR106C_folding in the nucleus. YLR106C folding into n, no gene assigned.
- YLR106C_folding -> YLR106C_misfolding in the nucleus. YLR106C Misfolding, no gene assigned.
- YLR106C_misfolding -> YLR106C_subunit in the nucleus. YLR106C Misfolding, no gene assigned.
- YLR129W_peptide -> YLR129W_folding in the nucleus. YLR129W folding into n, no gene assigned.
- YLR129W_folding -> YLR129W_misfolding in the nucleus. YLR129W Misfolding, no gene assigned.
- YLR129W_misfolding -> YLR129W_subunit in the nucleus. YLR129W Misfolding, no gene assigned.
- YLR167W_peptide -> YLR167W_folding in the nucleus. YLR167W folding into n, no gene assigned.
- YLR167W_folding -> YLR167W_misfolding in the nucleus. YLR167W Misfolding, no gene assigned.
- YLR167W_misfolding -> YLR167W_subunit in the nucleus. YLR167W Misfolding, no gene assigned.
- YLR175W_peptide -> YLR175W_folding in the nucleus. YLR175W folding into n, no gene assigned.
- YLR175W_folding -> YLR175W_misfolding in the nucleus. YLR175W Misfolding, no gene assigned.
- YLR175W_misfolding -> YLR175W_subunit in the nucleus. YLR175W Misfolding, no gene assigned.
- YLR186W_peptide -> YLR186W_folding in the nucleus. YLR186W folding into n, no gene assigned.
- YLR186W_folding -> YLR186W_misfolding in the nucleus. YLR186W Misfolding, no gene assigned.
- YLR186W_misfolding -> YLR186W_subunit in the nucleus. YLR186W Misfolding, no gene assigned.
- YLR197W_peptide -> YLR197W_folding in the nucleus. YLR197W folding into n, no gene assigned.
- YLR197W_folding -> YLR197W_misfolding in the nucleus. YLR197W Misfolding, no gene assigned.
- YLR197W_misfolding -> YLR197W_subunit in the nucleus. YLR197W Misfolding, no gene assigned.
- YLR221C_peptide -> YLR221C_folding in the nucleus. YLR221C folding into n, no gene assigned.
- YLR221C_folding -> YLR221C_misfolding in the nucleus. YLR221C Misfolding, no gene assigned.
- YLR221C_misfolding -> YLR221C_subunit in the nucleus. YLR221C Misfolding, no gene assigned.
- YLR222C_peptide -> YLR222C_folding in the nucleus. YLR222C folding into n, no gene assigned.
- YLR222C_folding -> YLR222C_misfolding in the nucleus. YLR222C Misfolding, no gene assigned.
- YLR222C_misfolding -> YLR222C_subunit in the nucleus. YLR222C Misfolding, no gene assigned.
- YLR276C_peptide -> YLR276C_folding in the nucleus. YLR276C folding into n, no gene assigned.
- YLR276C_folding -> YLR276C_misfolding in the nucleus. YLR276C Misfolding, no gene assigned.
- YLR276C_misfolding -> YLR276C_subunit in the nucleus. YLR276C Misfolding, no gene assigned.
- YLR336C_peptide -> YLR336C_folding in the nucleus. YLR336C folding into n, no gene assigned.
- YLR336C_folding -> YLR336C_misfolding in the nucleus. YLR336C Misfolding, no gene assigned.
- YLR336C_misfolding -> YLR336C_subunit in the nucleus. YLR336C Misfolding, no gene assigned.
- YLR409C_peptide -> YLR409C_folding in the nucleus. YLR409C folding into n, no gene assigned.
- YLR409C_folding -> YLR409C_misfolding in the nucleus. YLR409C Misfolding, no gene assigned.
- YLR409C_misfolding -> YLR409C_subunit in the nucleus. YLR409C Misfolding, no gene assigned.
- YLR430W_peptide -> YLR430W_folding in the nucleus. YLR430W folding into n, no gene assigned.
- YLR430W_folding -> YLR430W_misfolding in the nucleus. YLR430W Misfolding, no gene assigned.
- YLR430W_misfolding -> YLR430W_subunit in the nucleus. YLR430W Misfolding, no gene assigned.
- YLR449W_peptide -> YLR449W_folding in the nucleus. YLR449W folding into n, no gene assigned.
- YLR449W_folding -> YLR449W_misfolding in the nucleus. YLR449W Misfolding, no gene assigned.
- YLR449W_misfolding -> YLR449W_subunit in the nucleus. YLR449W Misfolding, no gene assigned.
- YML074C_peptide -> YML074C_folding in the nucleus. YML074C folding into n, no gene assigned.
- YML074C_folding -> YML074C_misfolding in the nucleus. YML074C Misfolding, no gene assigned.
- YML074C_misfolding -> YML074C_subunit in the nucleus. YML074C Misfolding, no gene assigned.
- YML093W_peptide -> YML093W_folding in the nucleus. YML093W folding into n, no gene assigned.
- YML093W_folding -> YML093W_misfolding in the nucleus. YML093W Misfolding, no gene assigned.
- YML093W_misfolding -> YML093W_subunit in the nucleus. YML093W Misfolding, no gene assigned.
- YMR049C_peptide -> YMR049C_folding in the nucleus. YMR049C folding into n, no gene assigned.
- YMR049C_folding -> YMR049C_misfolding in the nucleus. YMR049C Misfolding, no gene assigned.
- YMR049C_misfolding -> YMR049C_subunit in the nucleus. YMR049C Misfolding, no gene assigned.
- YMR093W_peptide -> YMR093W_folding in the nucleus. YMR093W folding into n, no gene assigned.
- YMR093W_folding -> YMR093W_misfolding in the nucleus. YMR093W Misfolding, no gene assigned.
- YMR093W_misfolding -> YMR093W_subunit in the nucleus. YMR093W Misfolding, no gene assigned.
- YMR128W_peptide -> YMR128W_folding in the nucleus. YMR128W folding into n, no gene assigned.
- YMR128W_folding -> YMR128W_misfolding in the nucleus. YMR128W Misfolding, no gene assigned.
- YMR128W_misfolding -> YMR128W_subunit in the nucleus. YMR128W Misfolding, no gene assigned.
- YMR229C_peptide -> YMR229C_folding in the nucleus. YMR229C folding into n, no gene assigned.
- YMR229C_folding -> YMR229C_misfolding in the nucleus. YMR229C Misfolding, no gene assigned.
- YMR229C_misfolding -> YMR229C_subunit in the nucleus. YMR229C Misfolding, no gene assigned.
- YMR290C_peptide -> YMR290C_folding in the nucleus. YMR290C folding into n, no gene assigned.
- YMR290C_folding -> YMR290C_misfolding in the nucleus. YMR290C Misfolding, no gene assigned.
- YMR290C_misfolding -> YMR290C_subunit in the nucleus. YMR290C Misfolding, no gene assigned.
- YNL002C_peptide -> YNL002C_folding in the nucleus. YNL002C folding into n, no gene assigned.
- YNL002C_folding -> YNL002C_misfolding in the nucleus. YNL002C Misfolding, no gene assigned.
- YNL002C_misfolding -> YNL002C_subunit in the nucleus. YNL002C Misfolding, no gene assigned.
- YNL061W_peptide -> YNL061W_folding in the nucleus. YNL061W folding into n, no gene assigned.
- YNL061W_folding -> YNL061W_misfolding in the nucleus. YNL061W Misfolding, no gene assigned.
- YNL061W_misfolding -> YNL061W_subunit in the nucleus. YNL061W Misfolding, no gene assigned.
- YNL075W_peptide -> YNL075W_folding in the nucleus. YNL075W folding into n, no gene assigned.
- YNL075W_folding -> YNL075W_misfolding in the nucleus. YNL075W Misfolding, no gene assigned.
- YNL075W_misfolding -> YNL075W_subunit in the nucleus. YNL075W Misfolding, no gene assigned.
- YNL182C_peptide -> YNL182C_folding in the nucleus. YNL182C folding into n, no gene assigned.
- YNL182C_folding -> YNL182C_misfolding in the nucleus. YNL182C Misfolding, no gene assigned.
- YNL182C_misfolding -> YNL182C_subunit in the nucleus. YNL182C Misfolding, no gene assigned.
- YNL227C_peptide -> YNL227C_folding in the nucleus. YNL227C folding into n, no gene assigned.
- YNL227C_folding -> YNL227C_misfolding in the nucleus. YNL227C Misfolding, no gene assigned.
- YNL227C_misfolding -> YNL227C_subunit in the nucleus. YNL227C Misfolding, no gene assigned.
- YNR038W_peptide -> YNR038W_folding in the nucleus. YNR038W folding into n, no gene assigned.
- YNR038W_folding -> YNR038W_misfolding in the nucleus. YNR038W Misfolding, no gene assigned.
- YNR038W_misfolding -> YNR038W_subunit in the nucleus. YNR038W Misfolding, no gene assigned.
- YNR053C_peptide -> YNR053C_folding in the nucleus. YNR053C folding into n, no gene assigned.
- YNR053C_folding -> YNR053C_misfolding in the nucleus. YNR053C Misfolding, no gene assigned.
- YNR053C_misfolding -> YNR053C_subunit in the nucleus. YNR053C Misfolding, no gene assigned.
- YNR054C_peptide -> YNR054C_folding in the nucleus. YNR054C folding into n, no gene assigned.
- YNR054C_folding -> YNR054C_misfolding in the nucleus. YNR054C Misfolding, no gene assigned.
- YNR054C_misfolding -> YNR054C_subunit in the nucleus. YNR054C Misfolding, no gene assigned.
- YOL010W_peptide -> YOL010W_folding in the nucleus. YOL010W folding into n, no gene assigned.
- YOL010W_folding -> YOL010W_misfolding in the nucleus. YOL010W Misfolding, no gene assigned.
- YOL010W_misfolding -> YOL010W_subunit in the nucleus. YOL010W Misfolding, no gene assigned.
- YOL041C_peptide -> YOL041C_folding in the nucleus. YOL041C folding into n, no gene assigned.
- YOL041C_folding -> YOL041C_misfolding in the nucleus. YOL041C Misfolding, no gene assigned.
- YOL041C_misfolding -> YOL041C_subunit in the nucleus. YOL041C Misfolding, no gene assigned.
- YOL077C_peptide -> YOL077C_folding in the nucleus. YOL077C folding into n, no gene assigned.
- YOL077C_folding -> YOL077C_misfolding in the nucleus. YOL077C Misfolding, no gene assigned.
- YOL077C_misfolding -> YOL077C_subunit in the nucleus. YOL077C Misfolding, no gene assigned.
- YOL144W_peptide -> YOL144W_folding in the nucleus. YOL144W folding into n, no gene assigned.
- YOL144W_folding -> YOL144W_misfolding in the nucleus. YOL144W Misfolding, no gene assigned.
- YOL144W_misfolding -> YOL144W_subunit in the nucleus. YOL144W Misfolding, no gene assigned.
- YOR004W_peptide -> YOR004W_folding in the mitochondrion. YOR004W folding into m, no gene assigned.
- YOR004W_folding -> YOR004W_misfolding in the mitochondrion. YOR004W Misfolding, no gene assigned.
- YOR004W_misfolding -> YOR004W_subunit in the mitochondrion. YOR004W Misfolding, no gene assigned.
- YOR048C_peptide -> YOR048C_folding in the nucleus. YOR048C folding into n, no gene assigned.
- YOR048C_folding -> YOR048C_misfolding in the nucleus. YOR048C Misfolding, no gene assigned.
- YOR048C_misfolding -> YOR048C_subunit in the nucleus. YOR048C Misfolding, no gene assigned.
- YOR078W_peptide -> YOR078W_folding in the nucleus. YOR078W folding into n, no gene assigned.
- YOR078W_folding -> YOR078W_misfolding in the nucleus. YOR078W Misfolding, no gene assigned.
- YOR078W_misfolding -> YOR078W_subunit in the nucleus. YOR078W Misfolding, no gene assigned.
- YOR206W_peptide -> YOR206W_folding in the nucleus. YOR206W folding into n, no gene assigned.
- YOR206W_folding -> YOR206W_misfolding in the nucleus. YOR206W Misfolding, no gene assigned.
- YOR206W_misfolding -> YOR206W_subunit in the nucleus. YOR206W Misfolding, no gene assigned.
- YOR272W_peptide -> YOR272W_folding in the nucleus. YOR272W folding into n, no gene assigned.
- YOR272W_folding -> YOR272W_misfolding in the nucleus. YOR272W Misfolding, no gene assigned.
- YOR272W_misfolding -> YOR272W_subunit in the nucleus. YOR272W Misfolding, no gene assigned.
- YOR287C_peptide -> YOR287C_folding in the nucleus. YOR287C folding into n, no gene assigned.
- YOR287C_folding -> YOR287C_misfolding in the nucleus. YOR287C Misfolding, no gene assigned.
- YOR287C_misfolding -> YOR287C_subunit in the nucleus. YOR287C Misfolding, no gene assigned.
- YOR294W_peptide -> YOR294W_folding in the nucleus. YOR294W folding into n, no gene assigned.
- YOR294W_folding -> YOR294W_misfolding in the nucleus. YOR294W Misfolding, no gene assigned.
- YOR294W_misfolding -> YOR294W_subunit in the nucleus. YOR294W Misfolding, no gene assigned.
- YOR310C_peptide -> YOR310C_folding in the nucleus. YOR310C folding into n, no gene assigned.
- YOR310C_folding -> YOR310C_misfolding in the nucleus. YOR310C Misfolding, no gene assigned.
- YOR310C_misfolding -> YOR310C_subunit in the nucleus. YOR310C Misfolding, no gene assigned.
- YPL043W_peptide -> YPL043W_folding in the nucleus. YPL043W folding into n, no gene assigned.
- YPL043W_folding -> YPL043W_misfolding in the nucleus. YPL043W Misfolding, no gene assigned.
- YPL043W_misfolding -> YPL043W_subunit in the nucleus. YPL043W Misfolding, no gene assigned.
- YPL093W_peptide -> YPL093W_folding in the nucleus. YPL093W folding into n, no gene assigned.
- YPL093W_folding -> YPL093W_misfolding in the nucleus. YPL093W Misfolding, no gene assigned.
- YPL093W_misfolding -> YPL093W_subunit in the nucleus. YPL093W Misfolding, no gene assigned.
- YPL126W_peptide -> YPL126W_folding in the nucleus. YPL126W folding into n, no gene assigned.
- YPL126W_folding -> YPL126W_misfolding in the nucleus. YPL126W Misfolding, no gene assigned.
- YPL126W_misfolding -> YPL126W_subunit in the nucleus. YPL126W Misfolding, no gene assigned.
- YPL146C_peptide -> YPL146C_folding in the nucleus. YPL146C folding into n, no gene assigned.
- YPL146C_folding -> YPL146C_misfolding in the nucleus. YPL146C Misfolding, no gene assigned.
- YPL146C_misfolding -> YPL146C_subunit in the nucleus. YPL146C Misfolding, no gene assigned.
- YPR112C_peptide -> YPR112C_folding in the nucleus. YPR112C folding into n, no gene assigned.
- YPR112C_folding -> YPR112C_misfolding in the nucleus. YPR112C Misfolding, no gene assigned.
- YPR112C_misfolding -> YPR112C_subunit in the nucleus. YPR112C Misfolding, no gene assigned.
- YPR137W_peptide -> YPR137W_folding in the nucleus. YPR137W folding into n, no gene assigned.
- YPR137W_folding -> YPR137W_misfolding in the nucleus. YPR137W Misfolding, no gene assigned.
- YPR137W_misfolding -> YPR137W_subunit in the nucleus. YPR137W Misfolding, no gene assigned.
- YPR143W_peptide -> YPR143W_folding in the nucleus. YPR143W folding into n, no gene assigned.
- YPR143W_folding -> YPR143W_misfolding in the nucleus. YPR143W Misfolding, no gene assigned.
- YPR143W_misfolding -> YPR143W_subunit in the nucleus. YPR143W Misfolding, no gene assigned.
- YPR144C_peptide -> YPR144C_folding in the nucleus. YPR144C folding into n, no gene assigned.
- YPR144C_folding -> YPR144C_misfolding in the nucleus. YPR144C Misfolding, no gene assigned.
- YPR144C_misfolding -> YPR144C_subunit in the nucleus. YPR144C Misfolding, no gene assigned.
- 397 H2O + 397 ATP + YAL025C_subunit -> 397 H+ + 397 phosphate + 45 L-glutamate + 7 L-methionine + 21 L-alanine + 14 L-glutamine + 397 ADP + 22 L-aspartate + 11 L-glycine + 20 L-arginine + 14 L-asparagine + 23 L-serine + 6 L-cysteine + 7 L-histidine + 10 L-isoleucine + 7 L-proline + 11 L-threonine + 6 L-tryptophan + 10 L-tyrosine + 18 L-leucine + 32 L-lysine + 5 L-phenylalanine + 18 L-valine in the cytoplasm. r_YAL025C_subunit_degradation, no gene assigned.
- 1004 H2O + 1004 ATP + YBR142W_subunit -> 1004 H+ + 1004 phosphate + 51 L-glutamate + 12 L-methionine + 31 L-alanine + 32 L-glutamine + 1004 ADP + 60 L-aspartate + 36 L-glycine + 35 L-arginine + 47 L-asparagine + 74 L-serine + 5 L-cysteine + 15 L-histidine + 57 L-isoleucine + 30 L-proline + 42 L-threonine + 5 L-tryptophan + 12 L-tyrosine + 81 L-leucine + 81 L-lysine + 23 L-phenylalanine + 45 L-valine in the cytoplasm. r_YBR142W_subunit_degradation, no gene assigned.
- 627 H2O + 627 ATP + YBR247C_subunit -> 627 H+ + 627 phosphate + 49 L-glutamate + 8 L-methionine + 39 L-alanine + 19 L-glutamine + 627 ADP + 42 L-aspartate + 20 L-glycine + 24 L-arginine + 21 L-asparagine + 34 L-serine + 2 L-cysteine + 9 L-histidine + 27 L-isoleucine + 18 L-proline + 22 L-threonine + 4 L-tryptophan + 17 L-tyrosine + 43 L-leucine + 38 L-lysine + 23 L-phenylalanine + 25 L-valine in the cytoplasm. r_YBR247C_subunit_degradation, no gene assigned.
- 386 H2O + 386 ATP + YCL031C_subunit -> 386 H+ + 386 phosphate + 21 L-glutamate + 8 L-methionine + 16 L-alanine + 11 L-glutamine + 386 ADP + 18 L-aspartate + 7 L-glycine + 10 L-arginine + 22 L-asparagine + 23 L-serine + 3 L-cysteine + 11 L-histidine + 15 L-isoleucine + 11 L-proline + 14 L-threonine + 2 L-tryptophan + 9 L-tyrosine + 28 L-leucine + 35 L-lysine + 18 L-phenylalanine + 16 L-valine in the cytoplasm. r_YCL031C_subunit_degradation, no gene assigned.
- 1093 H2O + 1093 ATP + YCL054W_subunit -> 1093 H+ + 1093 phosphate + 82 L-glutamate + 26 L-methionine + 53 L-alanine + 29 L-glutamine + 1093 ADP + 73 L-aspartate + 43 L-glycine + 46 L-arginine + 43 L-asparagine + 46 L-serine + 6 L-cysteine + 13 L-histidine + 52 L-isoleucine + 25 L-proline + 37 L-threonine + 8 L-tryptophan + 17 L-tyrosine + 61 L-leucine + 112 L-lysine + 26 L-phenylalanine + 44 L-valine in the cytoplasm. r_YCL054W_subunit_degradation, no gene assigned.
- 410 H2O + 410 ATP + YCL059C_subunit -> 410 H+ + 410 phosphate + 31 L-glutamate + 11 L-methionine + 18 L-alanine + 11 L-glutamine + 410 ADP + 18 L-aspartate + 9 L-glycine + 23 L-arginine + 16 L-asparagine + 11 L-serine + 4 L-cysteine + 4 L-histidine + 19 L-isoleucine + 18 L-proline + 14 L-threonine + 4 L-tryptophan + 8 L-tyrosine + 25 L-leucine + 40 L-lysine + 13 L-phenylalanine + 20 L-valine in the cytoplasm. r_YCL059C_subunit_degradation, no gene assigned.
- 1199 H2O + 1199 ATP + YCR057C_subunit -> 1199 H+ + 1199 phosphate + 61 L-glutamate + 14 L-methionine + 58 L-alanine + 34 L-glutamine + 1199 ADP + 75 L-aspartate + 53 L-glycine + 44 L-arginine + 54 L-asparagine + 86 L-serine + 8 L-cysteine + 18 L-histidine + 55 L-isoleucine + 25 L-proline + 52 L-threonine + 14 L-tryptophan + 22 L-tyrosine + 75 L-leucine + 52 L-lysine + 60 L-phenylalanine + 64 L-valine in the cytoplasm. r_YCR057C_subunit_degradation, no gene assigned.
- 669 H2O + 669 ATP + YCR072C_subunit -> 669 H+ + 669 phosphate + 15 L-glutamate + 11 L-methionine + 27 L-alanine + 15 L-glutamine + 669 ADP + 36 L-aspartate + 37 L-glycine + 23 L-arginine + 19 L-asparagine + 55 L-serine + 12 L-cysteine + 17 L-histidine + 28 L-isoleucine + 26 L-proline + 39 L-threonine + 16 L-tryptophan + 13 L-tyrosine + 39 L-leucine + 41 L-lysine + 10 L-phenylalanine + 37 L-valine in the cytoplasm. r_YCR072C_subunit_degradation, no gene assigned.
- 425 H2O + 425 ATP + YDL014W_subunit -> 425 H+ + 425 phosphate + 20 L-glutamate + 9 L-methionine + 25 L-alanine + 6 L-glutamine + 425 ADP + 12 L-aspartate + 62 L-glycine + 35 L-arginine + 5 L-asparagine + 24 L-serine + 3 L-cysteine + 7 L-histidine + 18 L-isoleucine + 16 L-proline + 6 L-threonine + L-tryptophan + 8 L-tyrosine + 16 L-leucine + 18 L-lysine + 10 L-phenylalanine + 27 L-valine in the cytoplasm. r_YDL014W_subunit_degradation, no gene assigned.
- 1293 H2O + 1293 ATP + YDL031W_subunit -> 1293 H+ + 1293 phosphate + 76 L-glutamate + 24 L-methionine + 72 L-alanine + 43 L-glutamine + 1293 ADP + 73 L-aspartate + 53 L-glycine + 59 L-arginine + 57 L-asparagine + 71 L-serine + 2 L-cysteine + 12 L-histidine + 48 L-isoleucine + 39 L-proline + 44 L-threonine + 5 L-tryptophan + 27 L-tyrosine + 93 L-leucine + 109 L-lysine + 41 L-phenylalanine + 48 L-valine in the cytoplasm. r_YDL031W_subunit_degradation, no gene assigned.
- 1053 H2O + 1053 ATP + YDL148C_subunit -> 1053 H+ + 1053 phosphate + 87 L-glutamate + 21 L-methionine + 47 L-alanine + 40 L-glutamine + 1053 ADP + 62 L-aspartate + 31 L-glycine + 50 L-arginine + 45 L-asparagine + 46 L-serine + 3 L-cysteine + 13 L-histidine + 52 L-isoleucine + 26 L-proline + 32 L-threonine + 2 L-tryptophan + 20 L-tyrosine + 72 L-leucine + 98 L-lysine + 35 L-phenylalanine + 29 L-valine in the cytoplasm. r_YDL148C_subunit_degradation, no gene assigned.
- 793 H2O + 793 ATP + YDL153C_subunit -> 793 H+ + 793 phosphate + 93 L-glutamate + 12 L-methionine + 37 L-alanine + 24 L-glutamine + 793 ADP + 65 L-aspartate + 35 L-glycine + 32 L-arginine + 35 L-asparagine + 41 L-serine + L-cysteine + 8 L-histidine + 24 L-isoleucine + 11 L-proline + 24 L-threonine + 3 L-tryptophan + 19 L-tyrosine + 43 L-leucine + 65 L-lysine + 19 L-phenylalanine + 20 L-valine in the cytoplasm. r_YDL153C_subunit_degradation, no gene assigned.
- 292 H2O + 292 ATP + YDL213C_subunit -> 292 H+ + 292 phosphate + 18 L-glutamate + 4 L-methionine + 15 L-alanine + 12 L-glutamine + 292 ADP + 15 L-aspartate + 21 L-glycine + 17 L-arginine + 13 L-asparagine + 8 L-serine + 3 L-histidine + 11 L-isoleucine + 8 L-proline + 12 L-threonine + 17 L-leucine + 38 L-lysine + 6 L-phenylalanine + 8 L-valine in the cytoplasm. r_YDL213C_subunit_degradation, no gene assigned.
- 518 H2O + 518 ATP + YDR021W_subunit -> 518 H+ + 518 phosphate + 20 L-glutamate + 14 L-methionine + 21 L-alanine + 24 L-glutamine + 518 ADP + 29 L-aspartate + 22 L-glycine + 19 L-arginine + 17 L-asparagine + 27 L-serine + 5 L-cysteine + 4 L-histidine + 34 L-isoleucine + 8 L-proline + 22 L-threonine + 3 L-tryptophan + 9 L-tyrosine + 36 L-leucine + 39 L-lysine + 17 L-phenylalanine + 30 L-valine in the cytoplasm. r_YDR021W_subunit_degradation, no gene assigned.
- 1332 H2O + 1332 ATP + YDR060W_subunit -> 1332 H+ + 1332 phosphate + 97 L-glutamate + 12 L-methionine + 56 L-alanine + 45 L-glutamine + 1332 ADP + 96 L-aspartate + 37 L-glycine + 31 L-arginine + 65 L-asparagine + 100 L-serine + 2 L-cysteine + 17 L-histidine + 52 L-isoleucine + 28 L-proline + 51 L-threonine + 5 L-tryptophan + 31 L-tyrosine + 96 L-leucine + 108 L-lysine + 46 L-phenylalanine + 51 L-valine in the cytoplasm. r_YDR060W_subunit_degradation, no gene assigned.
- 361 H2O + 361 ATP + YDR087C_subunit -> 361 H+ + 361 phosphate + 31 L-glutamate + 5 L-methionine + 12 L-alanine + 9 L-glutamine + 361 ADP + 23 L-aspartate + 9 L-glycine + 16 L-arginine + 16 L-asparagine + 17 L-serine + L-cysteine + 3 L-histidine + 15 L-isoleucine + 7 L-proline + 10 L-threonine + 9 L-tryptophan + 10 L-tyrosine + 31 L-leucine + 29 L-lysine + 14 L-phenylalanine + 12 L-valine in the cytoplasm. r_YDR087C_subunit_degradation, no gene assigned.
- 588 H2O + 588 ATP + YDR312W_subunit -> 588 H+ + 588 phosphate + 43 L-glutamate + 13 L-methionine + 20 L-alanine + 22 L-glutamine + 588 ADP + 32 L-aspartate + 18 L-glycine + 31 L-arginine + 21 L-asparagine + 37 L-serine + 2 L-cysteine + 12 L-histidine + 25 L-isoleucine + 20 L-proline + 21 L-threonine + 5 L-tyrosine + 37 L-leucine + 52 L-lysine + 13 L-phenylalanine + 30 L-valine in the cytoplasm. r_YDR312W_subunit_degradation, no gene assigned.
- 1008 H2O + 1008 ATP + YDR324C_subunit -> 1008 H+ + 1008 phosphate + 45 L-glutamate + 13 L-methionine + 25 L-alanine + 25 L-glutamine + 1008 ADP + 57 L-aspartate + 38 L-glycine + 37 L-arginine + 62 L-asparagine + 78 L-serine + 13 L-cysteine + 12 L-histidine + 56 L-isoleucine + 20 L-proline + 49 L-threonine + 17 L-tryptophan + 10 L-tyrosine + 69 L-leucine + 59 L-lysine + 32 L-phenylalanine + 60 L-valine in the cytoplasm. r_YDR324C_subunit_degradation, no gene assigned.
- 245 H2O + 245 ATP + YDR339C_subunit -> 245 H+ + 245 phosphate + 6 L-glutamate + 6 L-methionine + 11 L-alanine + 9 L-glutamine + 245 ADP + 11 L-aspartate + 9 L-glycine + 12 L-arginine + 9 L-asparagine + 6 L-serine + 6 L-cysteine + 4 L-histidine + 15 L-isoleucine + 10 L-proline + 9 L-threonine + 6 L-tyrosine + 19 L-leucine + 24 L-lysine + 6 L-phenylalanine + 12 L-valine in the cytoplasm. r_YDR339C_subunit_degradation, no gene assigned.
- 816 H2O + 816 ATP + YDR365C_subunit -> 816 H+ + 816 phosphate + 76 L-glutamate + 13 L-methionine + 30 L-alanine + 17 L-glutamine + 816 ADP + 70 L-aspartate + 26 L-glycine + 30 L-arginine + 35 L-asparagine + 50 L-serine + 3 L-cysteine + 9 L-histidine + 24 L-isoleucine + 18 L-proline + 31 L-threonine + 2 L-tryptophan + 17 L-tyrosine + 30 L-leucine + 90 L-lysine + 24 L-phenylalanine + 34 L-valine in the cytoplasm. r_YDR365C_subunit_degradation, no gene assigned.
- 305 H2O + 305 ATP + YDR412W_subunit -> 305 H+ + 305 phosphate + 27 L-glutamate + 3 L-methionine + 11 L-alanine + 14 L-glutamine + 305 ADP + 19 L-aspartate + 7 L-glycine + 19 L-arginine + 16 L-asparagine + 10 L-serine + 3 L-histidine + 10 L-isoleucine + 3 L-proline + 14 L-threonine + L-tryptophan + 6 L-tyrosine + 18 L-leucine + 36 L-lysine + 9 L-phenylalanine + 10 L-valine in the cytoplasm. r_YDR412W_subunit_degradation, no gene assigned.
- 572 H2O + 572 ATP + YDR449C_subunit -> 572 H+ + 572 phosphate + 28 L-glutamate + 15 L-methionine + 14 L-alanine + 18 L-glutamine + 572 ADP + 30 L-aspartate + 12 L-glycine + 22 L-arginine + 36 L-asparagine + 28 L-serine + 5 L-cysteine + 8 L-histidine + 33 L-isoleucine + 12 L-proline + 15 L-threonine + 5 L-tryptophan + 29 L-tyrosine + 51 L-leucine + 47 L-lysine + 16 L-phenylalanine + 17 L-valine in the cytoplasm. r_YDR449C_subunit_degradation, no gene assigned.
- 852 H2O + 852 ATP + YDR496C_subunit -> 852 H+ + 852 phosphate + 69 L-glutamate + 8 L-methionine + 35 L-alanine + 26 L-glutamine + 852 ADP + 38 L-aspartate + 29 L-glycine + 31 L-arginine + 28 L-asparagine + 55 L-serine + 5 L-cysteine + 17 L-histidine + 46 L-isoleucine + 15 L-proline + 32 L-threonine + 6 L-tryptophan + 18 L-tyrosine + 74 L-leucine + 71 L-lysine + 20 L-phenylalanine + 34 L-valine in the cytoplasm. r_YDR496C_subunit_degradation, no gene assigned.
- 163 H2O + 163 ATP + YEL026W_subunit -> 163 H+ + 163 phosphate + 6 L-glutamate + 3 L-methionine + 18 L-alanine + 6 L-glutamine + 163 ADP + 6 L-aspartate + 4 L-glycine + 5 L-arginine + 6 L-asparagine + 6 L-serine + 3 L-cysteine + L-histidine + 12 L-isoleucine + 8 L-proline + 7 L-threonine + 2 L-tyrosine + 14 L-leucine + 8 L-lysine + 3 L-phenylalanine + 9 L-valine in the cytoplasm. r_YEL026W_subunit_degradation, no gene assigned.
- 1328 H2O + 1328 ATP + YEL055C_subunit -> 1328 H+ + 1328 phosphate + 89 L-glutamate + 26 L-methionine + 47 L-alanine + 30 L-glutamine + 1328 ADP + 72 L-aspartate + 48 L-glycine + 31 L-arginine + 60 L-asparagine + 86 L-serine + 14 L-cysteine + 15 L-histidine + 66 L-isoleucine + 28 L-proline + 44 L-threonine + 11 L-tryptophan + 17 L-tyrosine + 144 L-leucine + 99 L-lysine + 47 L-phenylalanine + 49 L-valine in the cytoplasm. r_YEL055C_subunit_degradation, no gene assigned.
- 300 H2O + 300 ATP + YER002W_subunit -> 300 H+ + 300 phosphate + 25 L-glutamate + 5 L-methionine + 14 L-alanine + 9 L-glutamine + 300 ADP + 20 L-aspartate + 12 L-glycine + 20 L-arginine + 14 L-asparagine + 11 L-serine + L-histidine + 11 L-isoleucine + 6 L-proline + 9 L-threonine + 3 L-tryptophan + 7 L-tyrosine + 16 L-leucine + 32 L-lysine + 3 L-phenylalanine + 14 L-valine in the cytoplasm. r_YER002W_subunit_degradation, no gene assigned.
- 676 H2O + 676 ATP + YER006W_subunit -> 676 H+ + 676 phosphate + 40 L-glutamate + 10 L-methionine + 48 L-alanine + 16 L-glutamine + 676 ADP + 37 L-aspartate + 27 L-glycine + 29 L-arginine + 24 L-asparagine + 46 L-serine + 2 L-cysteine + 6 L-histidine + 31 L-isoleucine + 22 L-proline + 22 L-threonine + 5 L-tryptophan + 11 L-tyrosine + 49 L-leucine + 55 L-lysine + 11 L-phenylalanine + 30 L-valine in the cytoplasm. r_YER006W_subunit_degradation, no gene assigned.
- 720 H2O + 720 ATP + YER082C_subunit -> 720 H+ + 720 phosphate + 33 L-glutamate + 12 L-methionine + 36 L-alanine + 24 L-glutamine + 720 ADP + 29 L-aspartate + 38 L-glycine + 28 L-arginine + 36 L-asparagine + 39 L-serine + 2 L-cysteine + 22 L-histidine + 23 L-isoleucine + 23 L-proline + 37 L-threonine + 6 L-tryptophan + 17 L-tyrosine + 56 L-leucine + 52 L-lysine + 15 L-phenylalanine + 27 L-valine in the cytoplasm. r_YER082C_subunit_degradation, no gene assigned.
- 339 H2O + 339 ATP + YER126C_subunit -> 339 H+ + 339 phosphate + 19 L-glutamate + 8 L-methionine + 15 L-alanine + 11 L-glutamine + 339 ADP + 9 L-aspartate + 17 L-glycine + 20 L-arginine + 8 L-asparagine + 17 L-serine + L-cysteine + 7 L-histidine + 14 L-isoleucine + 12 L-proline + 15 L-threonine + 3 L-tryptophan + 5 L-tyrosine + 17 L-leucine + 37 L-lysine + 6 L-phenylalanine + 21 L-valine in the cytoplasm. r_YER126C_subunit_degradation, no gene assigned.
- 464 H2O + 464 ATP + YER127W_subunit -> 464 H+ + 464 phosphate + 38 L-glutamate + 9 L-methionine + 24 L-alanine + 11 L-glutamine + 464 ADP + 27 L-aspartate + 18 L-glycine + 31 L-arginine + 22 L-asparagine + 35 L-serine + L-cysteine + 7 L-histidine + 17 L-isoleucine + 10 L-proline + 17 L-threonine + 2 L-tryptophan + 10 L-tyrosine + 28 L-leucine + 32 L-lysine + 7 L-phenylalanine + 12 L-valine in the cytoplasm. r_YER127W_subunit_degradation, no gene assigned.
- 787 H2O + 787 ATP + YFL002C_subunit -> 787 H+ + 787 phosphate + 45 L-glutamate + 16 L-methionine + 31 L-alanine + 17 L-glutamine + 787 ADP + 36 L-aspartate + 26 L-glycine + 35 L-arginine + 31 L-asparagine + 41 L-serine + 6 L-cysteine + 6 L-histidine + 36 L-isoleucine + 24 L-proline + 37 L-threonine + 6 L-tryptophan + 16 L-tyrosine + 64 L-leucine + 59 L-lysine + 31 L-phenylalanine + 44 L-valine in the cytoplasm. r_YFL002C_subunit_degradation, no gene assigned.
- 265 H2O + 265 ATP + YFR001W_subunit -> 265 H+ + 265 phosphate + 19 L-glutamate + 3 L-methionine + 16 L-alanine + 8 L-glutamine + 265 ADP + 11 L-aspartate + 7 L-glycine + 20 L-arginine + 8 L-asparagine + 13 L-serine + L-histidine + 11 L-isoleucine + 7 L-proline + 9 L-threonine + 3 L-tyrosine + 16 L-leucine + 41 L-lysine + 3 L-phenylalanine + 9 L-valine in the cytoplasm. r_YFR001W_subunit_degradation, no gene assigned.
- 156 H2O + 156 ATP + YGL029W_subunit -> 156 H+ + 156 phosphate + 18 L-glutamate + 5 L-methionine + 11 L-alanine + 4 L-glutamine + 156 ADP + 2 L-aspartate + 3 L-glycine + 15 L-arginine + 4 L-asparagine + 4 L-serine + L-histidine + L-isoleucine + 2 L-proline + 5 L-threonine + 2 L-tryptophan + L-tyrosine + 9 L-leucine + 27 L-lysine + L-phenylalanine + 6 L-valine in the cytoplasm. r_YGL029W_subunit_degradation, no gene assigned.
- 679 H2O + 679 ATP + YGL078C_subunit -> 679 H+ + 679 phosphate + 44 L-glutamate + 7 L-methionine + 33 L-alanine + 23 L-glutamine + 679 ADP + 32 L-aspartate + 29 L-glycine + 20 L-arginine + 20 L-asparagine + 30 L-serine + 3 L-cysteine + 11 L-histidine + 27 L-isoleucine + 22 L-proline + 31 L-threonine + 2 L-tryptophan + 13 L-tyrosine + 49 L-leucine + 69 L-lysine + 17 L-phenylalanine + 42 L-valine in the cytoplasm. r_YGL078C_subunit_degradation, no gene assigned.
- 601 H2O + 601 ATP + YGL111W_subunit -> 601 H+ + 601 phosphate + 33 L-glutamate + 10 L-methionine + 26 L-alanine + 13 L-glutamine + 601 ADP + 34 L-aspartate + 27 L-glycine + 16 L-arginine + 20 L-asparagine + 41 L-serine + 3 L-cysteine + 8 L-histidine + 26 L-isoleucine + 15 L-proline + 20 L-threonine + 5 L-tryptophan + 11 L-tyrosine + 49 L-leucine + 52 L-lysine + 19 L-phenylalanine + 36 L-valine in the cytoplasm. r_YGL111W_subunit_degradation, no gene assigned.
- 997 H2O + 997 ATP + YGL120C_subunit -> 997 H+ + 997 phosphate + 66 L-glutamate + 19 L-methionine + 50 L-alanine + 33 L-glutamine + 997 ADP + 46 L-aspartate + 38 L-glycine + 48 L-arginine + 28 L-asparagine + 48 L-serine + 7 L-cysteine + 22 L-histidine + 46 L-isoleucine + 42 L-proline + 38 L-threonine + 3 L-tryptophan + 30 L-tyrosine + 77 L-leucine + 51 L-lysine + 30 L-phenylalanine + 46 L-valine in the cytoplasm. r_YGL120C_subunit_degradation, no gene assigned.
- 733 H2O + 733 ATP + YGL171W_subunit -> 733 H+ + 733 phosphate + 43 L-glutamate + 12 L-methionine + 35 L-alanine + 19 L-glutamine + 733 ADP + 35 L-aspartate + 30 L-glycine + 33 L-arginine + 29 L-asparagine + 38 L-serine + 9 L-cysteine + 8 L-histidine + 56 L-isoleucine + 21 L-proline + 25 L-threonine + 2 L-tryptophan + 9 L-tyrosine + 44 L-leucine + 62 L-lysine + 22 L-phenylalanine + 33 L-valine in the cytoplasm. r_YGL171W_subunit_degradation, no gene assigned.
- 503 H2O + 503 ATP + YGL246C_subunit -> 503 H+ + 503 phosphate + 34 L-glutamate + 3 L-methionine + 19 L-alanine + 11 L-glutamine + 503 ADP + 24 L-aspartate + 22 L-glycine + 22 L-arginine + 21 L-asparagine + 27 L-serine + 7 L-cysteine + 8 L-histidine + 26 L-isoleucine + 11 L-proline + 20 L-threonine + 4 L-tryptophan + 15 L-tyrosine + 39 L-leucine + 32 L-lysine + 22 L-phenylalanine + 21 L-valine in the cytoplasm. r_YGL246C_subunit_degradation, no gene assigned.
- 273 H2O + 273 ATP + YGR081C_subunit -> 273 H+ + 273 phosphate + 13 L-glutamate + 6 L-methionine + 12 L-alanine + 12 L-glutamine + 273 ADP + 16 L-aspartate + 9 L-glycine + 17 L-arginine + 21 L-asparagine + 15 L-serine + L-histidine + 13 L-isoleucine + 7 L-proline + 8 L-threonine + L-tyrosine + 19 L-leucine + 26 L-lysine + 8 L-phenylalanine + 7 L-valine in the cytoplasm. r_YGR081C_subunit_degradation, no gene assigned.
- 1608 H2O + 1608 ATP + YGR090W_subunit -> 1608 H+ + 1608 phosphate + 71 L-glutamate + 16 L-methionine + 59 L-alanine + 42 L-glutamine + 1608 ADP + 66 L-aspartate + 53 L-glycine + 39 L-arginine + 80 L-asparagine + 114 L-serine + 11 L-cysteine + 29 L-histidine + 80 L-isoleucine + 57 L-proline + 78 L-threonine + 8 L-tryptophan + 45 L-tyrosine + 141 L-leucine + 108 L-lysine + 79 L-phenylalanine + 62 L-valine in the cytoplasm. r_YGR090W_subunit_degradation, no gene assigned.
- 786 H2O + 786 ATP + YGR103W_subunit -> 786 H+ + 786 phosphate + 70 L-glutamate + 11 L-methionine + 37 L-alanine + 26 L-glutamine + 786 ADP + 43 L-aspartate + 20 L-glycine + 26 L-arginine + 30 L-asparagine + 42 L-serine + 4 L-cysteine + 6 L-histidine + 37 L-isoleucine + 25 L-proline + 22 L-threonine + 4 L-tryptophan + 22 L-tyrosine + 52 L-leucine + 75 L-lysine + 22 L-phenylalanine + 32 L-valine in the cytoplasm. r_YGR103W_subunit_degradation, no gene assigned.
- 926 H2O + 926 ATP + YGR128C_subunit -> 926 H+ + 926 phosphate + 41 L-glutamate + 7 L-methionine + 24 L-alanine + 30 L-glutamine + 926 ADP + 51 L-aspartate + 32 L-glycine + 16 L-arginine + 51 L-asparagine + 69 L-serine + 11 L-cysteine + 10 L-histidine + 58 L-isoleucine + 27 L-proline + 49 L-threonine + 3 L-tryptophan + 21 L-tyrosine + 90 L-leucine + 53 L-lysine + 39 L-phenylalanine + 32 L-valine in the cytoplasm. r_YGR128C_subunit_degradation, no gene assigned.
- 538 H2O + 538 ATP + YGR159C_subunit -> 538 H+ + 538 phosphate + 57 L-glutamate + 5 L-methionine + 24 L-alanine + 7 L-glutamine + 538 ADP + 27 L-aspartate + 42 L-glycine + 24 L-arginine + 17 L-asparagine + 85 L-serine + L-cysteine + 3 L-histidine + 11 L-isoleucine + 13 L-proline + 15 L-threonine + 2 L-tryptophan + 6 L-tyrosine + 10 L-leucine + 38 L-lysine + 16 L-phenylalanine + 12 L-valine in the cytoplasm. r_YGR159C_subunit_degradation, no gene assigned.
- 997 H2O + 997 ATP + YGR245C_subunit -> 997 H+ + 997 phosphate + 67 L-glutamate + 24 L-methionine + 55 L-alanine + 33 L-glutamine + 997 ADP + 59 L-aspartate + 47 L-glycine + 46 L-arginine + 36 L-asparagine + 53 L-serine + 8 L-cysteine + 15 L-histidine + 39 L-isoleucine + 19 L-proline + 34 L-threonine + 6 L-tryptophan + 13 L-tyrosine + 73 L-leucine + 76 L-lysine + 24 L-phenylalanine + 41 L-valine in the cytoplasm. r_YGR245C_subunit_degradation, no gene assigned.
- 254 H2O + 254 ATP + YGR251W_subunit -> 254 H+ + 254 phosphate + 16 L-glutamate + 6 L-methionine + 13 L-alanine + 9 L-glutamine + 254 ADP + 16 L-aspartate + 11 L-glycine + 10 L-arginine + 8 L-asparagine + 18 L-serine + 4 L-histidine + 7 L-isoleucine + 3 L-proline + 10 L-threonine + L-tryptophan + 2 L-tyrosine + 17 L-leucine + 35 L-lysine + 7 L-phenylalanine + 4 L-valine in the cytoplasm. r_YGR251W_subunit_degradation, no gene assigned.
- 718 H2O + 718 ATP + YGR276C_subunit -> 718 H+ + 718 phosphate + 39 L-glutamate + 14 L-methionine + 18 L-alanine + 18 L-glutamine + 718 ADP + 40 L-aspartate + 29 L-glycine + 21 L-arginine + 35 L-asparagine + 35 L-serine + 6 L-cysteine + 15 L-histidine + 40 L-isoleucine + 20 L-proline + 37 L-threonine + 4 L-tryptophan + 11 L-tyrosine + 58 L-leucine + 56 L-lysine + 21 L-phenylalanine + 37 L-valine in the cytoplasm. r_YGR276C_subunit_degradation, no gene assigned.
- 352 H2O + 352 ATP + YGR280C_subunit -> 352 H+ + 352 phosphate + 19 L-glutamate + 6 L-methionine + 13 L-alanine + 6 L-glutamine + 352 ADP + 27 L-aspartate + 17 L-glycine + 16 L-arginine + 13 L-asparagine + 20 L-serine + L-cysteine + 9 L-histidine + 11 L-isoleucine + 5 L-proline + 13 L-threonine + 5 L-tryptophan + L-tyrosine + 18 L-leucine + 57 L-lysine + 8 L-phenylalanine + 7 L-valine in the cytoplasm. r_YGR280C_subunit_degradation, no gene assigned.
- 488 H2O + 488 ATP + YHR052W_subunit -> 488 H+ + 488 phosphate + 35 L-glutamate + 6 L-methionine + 18 L-alanine + 10 L-glutamine + 488 ADP + 22 L-aspartate + 12 L-glycine + 9 L-arginine + 25 L-asparagine + 36 L-serine + L-cysteine + 5 L-histidine + 26 L-isoleucine + 13 L-proline + 21 L-threonine + 2 L-tryptophan + 8 L-tyrosine + 37 L-leucine + 53 L-lysine + 13 L-phenylalanine + 25 L-valine in the cytoplasm. r_YHR052W_subunit_degradation, no gene assigned.
- 651 H2O + 651 ATP + YHR065C_subunit -> 651 H+ + 651 phosphate + 37 L-glutamate + 20 L-methionine + 35 L-alanine + 16 L-glutamine + 651 ADP + 28 L-aspartate + 30 L-glycine + 32 L-arginine + 25 L-asparagine + 36 L-serine + 5 L-cysteine + 6 L-histidine + 35 L-isoleucine + 17 L-proline + 31 L-threonine + L-tryptophan + 10 L-tyrosine + 54 L-leucine + 45 L-lysine + 12 L-phenylalanine + 27 L-valine in the cytoplasm. r_YHR065C_subunit_degradation, no gene assigned.
- 588 H2O + 588 ATP + YHR066W_subunit -> 588 H+ + 588 phosphate + 44 L-glutamate + 12 L-methionine + 21 L-alanine + 22 L-glutamine + 588 ADP + 29 L-aspartate + 19 L-glycine + 30 L-arginine + 21 L-asparagine + 37 L-serine + 2 L-cysteine + 12 L-histidine + 23 L-isoleucine + 20 L-proline + 20 L-threonine + 5 L-tyrosine + 39 L-leucine + 55 L-lysine + 13 L-phenylalanine + 30 L-valine in the cytoplasm. r_YHR066W_subunit_degradation, no gene assigned.
- 434 H2O + 434 ATP + YHR085W_subunit -> 434 H+ + 434 phosphate + 16 L-glutamate + 5 L-methionine + 16 L-alanine + 19 L-glutamine + 434 ADP + 20 L-aspartate + 16 L-glycine + 16 L-arginine + 14 L-asparagine + 21 L-serine + 5 L-cysteine + 10 L-histidine + 25 L-isoleucine + 10 L-proline + 27 L-threonine + 2 L-tryptophan + 7 L-tyrosine + 38 L-leucine + 36 L-lysine + 11 L-phenylalanine + 21 L-valine in the cytoplasm. r_YHR085W_subunit_degradation, no gene assigned.
- 383 H2O + 383 ATP + YHR088W_subunit -> 383 H+ + 383 phosphate + 32 L-glutamate + 5 L-methionine + 6 L-alanine + 12 L-glutamine + 383 ADP + 12 L-aspartate + 13 L-glycine + 23 L-arginine + 22 L-asparagine + 8 L-serine + L-cysteine + 8 L-histidine + 25 L-isoleucine + 12 L-proline + 19 L-threonine + L-tryptophan + 8 L-tyrosine + 24 L-leucine + 32 L-lysine + 18 L-phenylalanine + 15 L-valine in the cytoplasm. r_YHR088W_subunit_degradation, no gene assigned.
- 237 H2O + 237 ATP + YHR148W_subunit -> 237 H+ + 237 phosphate + 8 L-glutamate + 7 L-methionine + 6 L-alanine + 9 L-glutamine + 237 ADP + 15 L-aspartate + 5 L-glycine + 17 L-arginine + 9 L-asparagine + 6 L-serine + 2 L-cysteine + 8 L-histidine + 11 L-isoleucine + 6 L-proline + 10 L-threonine + 2 L-tryptophan + 7 L-tyrosine + 20 L-leucine + 18 L-lysine + 5 L-phenylalanine + 13 L-valine in the cytoplasm. r_YHR148W_subunit_degradation, no gene assigned.